One subsystem of 140.36 (emmamglass/PATHGENN), a genome-scale metabolic model of Borrelia hermsii: 3 reactions.
The model file names no subsystems; reactions are grouped by the subsystem or pathway that their identifiers have in BiGG, VMH, KEGG or MetaCyc, so a group may be only a fragment of its pathway.

reaction | equation | compartment | EC | gene rule | PMID
4-Hydroxyphenylpyruvate:oxygen oxidoreductase (decarboxylating) | 2 p-hydroxyphenylpyruvate + O2 → 2 4-Hydroxyphenylacetate + 2 CO2 | cytosol | 1.2.3.13 | - | -
1,2-Benzenediol:oxygen oxidoreductase | 2 L-Tyrosine + O2 → 2 L-Dopa | cytosol | 1.10.3.1 | - | -
3,4-Dihydroxy-L-Phenylalanine:Oxygen Oxidoreductase | 2 L-Dopa + O2 → 2 Dopaquinone + 2 H2O | cytosol | 1.10.3.1 | - | -

Subsystem: Tyrosine metabolism